A KEGG organism pathway
Organism: Thiomicrolovo immobilis (Prokaryotes > Bacteria > Campylobacterota > Thiomicrolovo)
The steps and any description are KEGG's general ones. This genome's genes are matched to them by orthology.
Only part of this genome's gene assignments is listed here. (part 2 of 3)

[Reaction sequence 20 (genes listed for only part of it)]
2) dTDP-glucose <=> dTDP-4-oxo-6-deoxy-D-glucose. dTDP-glucose <=> dTDP-4-oxo-6-deoxy-D-glucose + H2O (R06513, EC 4.2.1.46). Catalysed by dTDP-glucose 4,6-dehydratase: rfbB (WCX72_11625).
3) dTDP-4-oxo-6-deoxy-D-glucose <=> dTDP-4-dehydro-beta-L-rhamnose. Reaction R06514.
4) dTDP-4-dehydro-beta-L-rhamnose <=> dTDP-L-rhamnose. dTDP-L-rhamnose + NADP+ <=> dTDP-4-dehydro-beta-L-rhamnose + NADPH + H+ (R02777, EC 1.1.1.133). Catalysed by dTDP-4-dehydrorhamnose reductase: rfbD (WCX72_11630).

[Reaction sequence 21 (genes listed for only part of it)]
1) 5-Phospho-alpha-D-ribose 1-diphosphate + L-Glutamine <=> 5-Phosphoribosylamine. 5-Phosphoribosylamine + Diphosphate + L-Glutamate <=> L-Glutamine + 5-Phospho-alpha-D-ribose 1-diphosphate + H2O (R01072, EC 2.4.2.14). Catalysed by amidophosphoribosyltransferase: purF (WCX72_11805).
2) 5-Phosphoribosylamine <=> 5'-Phosphoribosylglycinamide. ATP + 5-Phosphoribosylamine + Glycine <=> ADP + Orthophosphate + 5'-Phosphoribosylglycinamide (R04144, EC 6.3.4.13). Catalysed by phosphoribosylamine---glycine ligase: purD (WCX72_10760).
3) 5'-Phosphoribosylglycinamide <=> 5'-Phosphoribosyl-N-formylglycinamide. 10-Formyltetrahydrofolate + 5'-Phosphoribosylglycinamide <=> Tetrahydrofolate + 5'-Phosphoribosyl-N-formylglycinamide (R04325, EC 2.1.2.2). Catalysed by phosphoribosylglycinamide formyltransferase 1: purN (WCX72_00655).
4) 5'-Phosphoribosyl-N-formylglycinamide <=> 2-(Formamido)-N1-(5'-phosphoribosyl)acetamidine. ATP + 5'-Phosphoribosyl-N-formylglycinamide + L-Glutamine + H2O <=> ADP + Orthophosphate + 2-(Formamido)-N1-(5'-phosphoribosyl)acetamidine + L-Glutamate (R04463, EC 6.3.5.3). Catalysed by phosphoribosylformylglycinamidine synthase subunit PurS: purS (WCX72_08470); phosphoribosylformylglycinamidine synthase subunit PurQ / glutaminase: purQ (WCX72_08475); phosphoribosylformylglycinamidine synthase subunit PurL: purL (WCX72_03150).
5) 2-(Formamido)-N1-(5'-phosphoribosyl)acetamidine <=> Aminoimidazole ribotide. ATP + 2-(Formamido)-N1-(5'-phosphoribosyl)acetamidine <=> ADP + Orthophosphate + Aminoimidazole ribotide (R04208, EC 6.3.3.1). Catalysed by phosphoribosylformylglycinamidine cyclo-ligase: purM (WCX72_01130).
6) Aminoimidazole ribotide <=> 5-Carboxyamino-1-(5-phospho-D-ribosyl)imidazole. Reaction R07404.
7) 5-Carboxyamino-1-(5-phospho-D-ribosyl)imidazole <=> 1-(5-Phospho-D-ribosyl)-5-amino-4-imidazolecarboxylate. Reaction R07405.
8) 1-(5-Phospho-D-ribosyl)-5-amino-4-imidazolecarboxylate <=> 1-(5'-Phosphoribosyl)-5-amino-4-(N-succinocarboxamide)-imidazole. ATP + 1-(5-Phospho-D-ribosyl)-5-amino-4-imidazolecarboxylate + L-Aspartate <=> ADP + Orthophosphate + 1-(5'-Phosphoribosyl)-5-amino-4-(N-succinocarboxamide)-imidazole (R04591, EC 6.3.2.6). Catalysed by phosphoribosylaminoimidazole-succinocarboxamide synthase: purC (WCX72_08465).
9) 1-(5'-Phosphoribosyl)-5-amino-4-(N-succinocarboxamide)-imidazole <=> 1-(5'-Phosphoribosyl)-5-amino-4-imidazolecarboxamide. 1-(5'-Phosphoribosyl)-5-amino-4-(N-succinocarboxamide)-imidazole <=> Fumarate + 1-(5'-Phosphoribosyl)-5-amino-4-imidazolecarboxamide (R04559, EC 4.3.2.2). Catalysed by adenylosuccinate lyase: purB.
10) 1-(5'-Phosphoribosyl)-5-amino-4-imidazolecarboxamide <=> 1-(5'-Phosphoribosyl)-5-formamido-4-imidazolecarboxamide. 10-Formyltetrahydrofolate + 1-(5'-Phosphoribosyl)-5-amino-4-imidazolecarboxamide <=> Tetrahydrofolate + 1-(5'-Phosphoribosyl)-5-formamido-4-imidazolecarboxamide (R04560, EC 2.1.2.3). Catalysed by phosphoribosylaminoimidazolecarboxamide formyltransferase / IMP cyclohydrolase: purH (WCX72_10405).
11) 1-(5'-Phosphoribosyl)-5-formamido-4-imidazolecarboxamide <=> IMP. IMP + H2O <=> 1-(5'-Phosphoribosyl)-5-formamido-4-imidazolecarboxamide (R01127, EC 3.5.4.10). Catalysed by phosphoribosylaminoimidazolecarboxamide formyltransferase / IMP cyclohydrolase: purH.

[Reaction sequence 22 (genes listed for only part of it)]
1) UDP-N-acetyl-alpha-D-glucosamine <=> UDP-3-O-(3-hydroxytetradecanoyl)-N-acetylglucosamine. (3R)-3-Hydroxytetradecanoyl-[acyl-carrier protein] + UDP-N-acetyl-alpha-D-glucosamine <=> Acyl-carrier protein + UDP-3-O-(3-hydroxytetradecanoyl)-N-acetylglucosamine (R04567, EC 2.3.1.129). Catalysed by UDP-N-acetylglucosamine acyltransferase: lpxA (WCX72_09365).
2) UDP-3-O-(3-hydroxytetradecanoyl)-N-acetylglucosamine <=> UDP-3-O-(3-hydroxytetradecanoyl)-D-glucosamine. UDP-3-O-(3-hydroxytetradecanoyl)-N-acetylglucosamine + H2O <=> UDP-3-O-(3-hydroxytetradecanoyl)-D-glucosamine + Acetate (R04587, EC 3.5.1.108). Catalysed by UDP-3-O-[3-hydroxymyristoyl] N-acetylglucosamine deacetylase: lpxC (WCX72_09520).
3) UDP-3-O-(3-hydroxytetradecanoyl)-D-glucosamine <=> UDP-2,3-bis(3-hydroxytetradecanoyl)glucosamine. UDP-3-O-(3-hydroxytetradecanoyl)-D-glucosamine + (3R)-3-Hydroxytetradecanoyl-[acyl-carrier protein] <=> UDP-2,3-bis(3-hydroxytetradecanoyl)glucosamine + Acyl-carrier protein (R04550, EC 2.3.1.191). Catalysed by UDP-3-O-[3-hydroxymyristoyl] glucosamine N-acyltransferase: lpxD (WCX72_04920), lpxD (WCX72_04925).
4) UDP-2,3-bis(3-hydroxytetradecanoyl)glucosamine <=> Lipid X. Reaction R04549.
5) UDP-2,3-bis(3-hydroxytetradecanoyl)glucosamine + Lipid X <=> Lipid A disaccharide. UDP-2,3-bis(3-hydroxytetradecanoyl)glucosamine + Lipid X <=> UDP + Lipid A disaccharide (R04606, EC 2.4.1.182). Catalysed by lipid-A-disaccharide synthase: lpxB (WCX72_06925).
6) Lipid A disaccharide <=> 2,3,2'3'-Tetrakis(3-hydroxytetradecanoyl)-D-glucosaminyl-1,6-beta-D-glucosamine 1,4'-bisphosphate. Reaction R04657.
7) 2,3,2'3'-Tetrakis(3-hydroxytetradecanoyl)-D-glucosaminyl-1,6-beta-D-glucosamine 1,4'-bisphosphate <=> 3-Deoxy-D-manno-octulosonyl-lipid IV(A). 2,3,2'3'-Tetrakis(3-hydroxytetradecanoyl)-D-glucosaminyl-1,6-beta-D-glucosamine 1,4'-bisphosphate + CMP-3-deoxy-D-manno-octulosonate <=> 3-Deoxy-D-manno-octulosonyl-lipid IV(A) + CMP (R04658, EC 2.4.99.12). Catalysed by 3-deoxy-D-manno-octulosonic-acid transferase: waaA (WCX72_02425).
8) 3-Deoxy-D-manno-octulosonyl-lipid IV(A) <=> KDO2-lipid IVA. 3-Deoxy-D-manno-octulosonyl-lipid IV(A) + CMP-3-deoxy-D-manno-octulosonate <=> KDO2-lipid IVA + CMP (R05074, EC 2.4.99.13). Catalysed by 3-deoxy-D-manno-octulosonic-acid transferase: waaA.
9) KDO2-lipid IVA <=> Lauroyl-KDO2-lipid IV(A). Dodecanoyl-[acyl-carrier protein] + KDO2-lipid IVA <=> Lauroyl-KDO2-lipid IV(A) + Acyl-carrier protein (R05146, EC 2.3.1.241). Catalysed by Kdo2-lipid IVA lauroyltransferase/acyltransferase: WCX72_10355.
10) Lauroyl-KDO2-lipid IV(A) <=> KDO2-lipid A. Reaction R05075.

[Reaction sequence 23 (genes listed for only part of it)]
1) L-Glutamyl-tRNA(Glu) <=> (S)-4-Amino-5-oxopentanoate. Reaction R04109 (hemA), as in step 2 of reaction sequence 4.
2) (S)-4-Amino-5-oxopentanoate <=> 5-Aminolevulinate. Reaction R02272.
3) 5-Aminolevulinate <=> Porphobilinogen. Reaction R00036 (hemB), as in step 4 of reaction sequence 4.
4) Porphobilinogen <=> Hydroxymethylbilane. Reaction R00084 (hemC), as in step 5 of reaction sequence 4.
5) Hydroxymethylbilane <=> Uroporphyrinogen III. Reaction R03165.
6) Uroporphyrinogen III <=> Precorrin 2. 2 S-Adenosyl-L-methionine + Uroporphyrinogen III <=> 2 S-Adenosyl-L-homocysteine + Precorrin 2 (R03194, EC 2.1.1.107). Catalysed by uroporphyrin-III C-methyltransferase / precorrin-2 dehydrogenase / sirohydrochlorin ferrochelatase: cobA (WCX72_03450), cobA (WCX72_12835).
7) Precorrin 2 <=> Sirohydrochlorin. Precorrin 2 + NAD+ <=> Sirohydrochlorin + NADH + H+ (R03947, EC 1.3.1.76). Catalysed by uroporphyrin-III C-methyltransferase / precorrin-2 dehydrogenase / sirohydrochlorin ferrochelatase: cobA.
8) Sirohydrochlorin <=> Siroheme. Siroheme + 2 H+ <=> Fe2+ + Sirohydrochlorin (R02864, EC 4.99.1.4). Catalysed by uroporphyrin-III C-methyltransferase / precorrin-2 dehydrogenase / sirohydrochlorin ferrochelatase: cobA.

[Reaction sequence 24 (genes listed for only part of it)]
1) L-Aspartate <=> 4-Phospho-L-aspartate. Reaction R00480.
2) 4-Phospho-L-aspartate <=> L-Aspartate 4-semialdehyde. Reaction R02291 (WCX72_11220), as in step 2 of reaction sequence 6.
3) L-Aspartate 4-semialdehyde <=> L-Homoserine. Reaction R01773 or R01775.
4) L-Homoserine <=> O-Succinyl-L-homoserine. Reaction R01777.
5) O-Succinyl-L-homoserine <=> L-Cystathionine. Reaction R03260.
6) From the product of step 3: L-Homoserine <=> O-Phospho-L-homoserine. ATP + L-Homoserine <=> ADP + O-Phospho-L-homoserine (R01771, EC 2.7.1.39). Catalysed by homoserine kinase: thrB (WCX72_09510).
7) O-Phospho-L-homoserine <=> L-Cystathionine. Reaction R13363.
8) L-Cystathionine <=> L-Homocysteine. L-Cystathionine + H2O <=> L-Homocysteine + Ammonia + Pyruvate (R01286, EC 4.4.1.13). Catalysed by cysteine-S-conjugate beta-lyase: WCX72_10825.
9) L-Homocysteine <=> L-Methionine. 5-Methyltetrahydrofolate + L-Homocysteine <=> Tetrahydrofolate + L-Methionine (R00946, EC 2.1.1.13). Catalysed by 5-methyltetrahydrofolate--homocysteine methyltransferase: metH (WCX72_00880). Alternatively: 5-Methyltetrahydropteroyltri-L-glutamate + L-Homocysteine <=> Tetrahydropteroyltri-L-glutamate + L-Methionine (R04405, EC 2.1.1.14). Catalysed by 5-methyltetrahydropteroyltriglutamate--homocysteine methyltransferase: metE (WCX72_06985).

[Reaction sequence 25 (genes listed for only part of it)]
1) IMP <=> Xanthosine 5'-phosphate. Reaction R01130.
2) Xanthosine 5'-phosphate <=> GMP. ATP + Xanthosine 5'-phosphate + Ammonia <=> AMP + Diphosphate + GMP (R01230, EC 6.3.5.2). Catalysed by GMP synthase (glutamine-hydrolysing): guaA (WCX72_10560). Alternatively: ATP + Xanthosine 5'-phosphate + L-Glutamine + H2O <=> AMP + Diphosphate + GMP + L-Glutamate (R01231, EC 6.3.5.2). Catalysed by GMP synthase (glutamine-hydrolysing): guaA.
3) GMP <=> GDP. ATP + GMP <=> ADP + GDP (R00332, EC 2.7.4.8). Catalysed by guanylate kinase: gmk (WCX72_11700).
4) GDP <=> GTP. ATP + GDP <=> ADP + GTP (R00330, EC 2.7.4.6). Catalysed by nucleoside-diphosphate kinase: ndk.

[Reaction sequence 26 (genes listed for only part of it)]
1) ADP <=> dADP. Reaction R02017.
2) dADP <=> dATP. ATP + dADP <=> ADP + dATP (R01137, EC 2.7.4.6). Catalysed by nucleoside-diphosphate kinase: ndk.
3) New starting compound: GDP <=> dGDP. Reaction R02019.
4) dGDP <=> dGTP. ATP + dGDP <=> ADP + dGTP (R01857, EC 2.7.4.6). Catalysed by nucleoside-diphosphate kinase: ndk.
5) New starting compound: CDP <=> dCDP. Reaction R02024.
6) dCDP <=> dCTP. ATP + dCDP <=> ADP + dCTP (R02326, EC 2.7.4.6). Catalysed by nucleoside-diphosphate kinase: ndk.
7) New starting compound: UDP <=> dUDP. Reaction R02018.
8) dUDP <=> dUTP. ATP + dUDP <=> ADP + dUTP (R02331, EC 2.7.4.6). Catalysed by nucleoside-diphosphate kinase: ndk.

[Reaction sequence 27 (genes listed for only part of it)]
1) L-Aspartate <=> Iminoaspartate. L-Aspartate + Oxygen <=> Iminoaspartate + Hydrogen peroxide (R00481, EC 1.4.3.16). Catalysed by L-aspartate oxidase: nadB (WCX72_10570).
2) Iminoaspartate <=> Quinolinate. Quinolinate + 2 H2O + Orthophosphate <=> Iminoaspartate + Glycerone phosphate (R04292, EC 2.5.1.72). Catalysed by quinolinate synthase: nadA (WCX72_09540).
3) Quinolinate <=> Nicotinate D-ribonucleotide. Nicotinate D-ribonucleotide + Diphosphate + CO2 <=> Quinolinate + 5-Phospho-alpha-D-ribose 1-diphosphate (R03348, EC 2.4.2.19). Catalysed by nicotinate-nucleotide pyrophosphorylase (carboxylating): nadC (WCX72_09535).
4) Nicotinate D-ribonucleotide <=> Deamino-NAD+. ATP + Nicotinate D-ribonucleotide <=> Diphosphate + Deamino-NAD+ (R03005, EC 2.7.7.18). Catalysed by nicotinate-nucleotide adenylyltransferase: nadD (WCX72_02680).
5) Deamino-NAD+ <=> NAD+. Reaction R00189 or R00257.

[Reaction sequence 28 (genes listed for only part of it)]
1) GTP <=> (8S)-3',8-Cyclo-7,8-dihydroguanosine 5'-triphosphate. GTP + S-Adenosyl-L-methionine + Reduced acceptor <=> (8S)-3',8-Cyclo-7,8-dihydroguanosine 5'-triphosphate + 5'-Deoxyadenosine + L-Methionine + Acceptor (R09394, EC 4.1.99.22). Catalysed by GTP 3',8-cyclase: moaA (WCX72_01855).
2) (8S)-3',8-Cyclo-7,8-dihydroguanosine 5'-triphosphate <=> Precursor Z. (8S)-3',8-Cyclo-7,8-dihydroguanosine 5'-triphosphate + H2O <=> Precursor Z + Diphosphate (R11372, EC 4.6.1.17). Catalysed by cyclic pyranopterin monophosphate synthase: moaC (WCX72_12600).
3) Precursor Z <=> Molybdopterin. Precursor Z + 2 Thiocarboxy-[sulfur-carrier protein] <=> Molybdopterin + 2 Sulfur-carrier protein (R09395, EC 2.8.1.12). Catalysed by molybdopterin synthase catalytic subunit: WCX72_12505.
4) Molybdopterin <=> Adenylated molybdopterin. ATP + Molybdopterin <=> Diphosphate + Adenylated molybdopterin (R09726, EC 2.7.7.75). Catalysed by molybdopterin adenylyltransferase: mog (WCX72_05970).
5) Adenylated molybdopterin <=> Molybdoenzyme molybdenum cofactor. Reaction R09735.

[Reaction sequence 29 (genes listed for only part of it)]
1) Ammonia <=> L-Glutamine. ATP + L-Glutamate + Ammonia <=> ADP + Orthophosphate + L-Glutamine (R00253, EC 6.3.1.2). Catalysed by glutamine synthetase: glnA (WCX72_02095).
2) L-Glutamine <=> Carbamoyl phosphate. 2 ATP + L-Glutamine + HCO3- + H2O <=> 2 ADP + Orthophosphate + L-Glutamate + Carbamoyl phosphate (R00575, EC 6.3.5.5). Catalysed by carbamoyl-phosphate synthase large subunit: carB (WCX72_09390); carbamoyl-phosphate synthase small subunit: carA (WCX72_00900).
3) Carbamoyl phosphate <=> L-Citrulline. Carbamoyl phosphate + L-Ornithine <=> Orthophosphate + L-Citrulline (R01398, EC 2.1.3.3). Catalysed by ornithine carbamoyltransferase: argF (WCX72_02965).
4) L-Citrulline <=> N-(L-Arginino)succinate. Reaction R01954.
5) N-(L-Arginino)succinate <=> L-Arginine. N-(L-Arginino)succinate <=> Fumarate + L-Arginine (R01086, EC 4.3.2.1). Catalysed by argininosuccinate lyase: argH (WCX72_04535).
6) L-Arginine <=> CO2 + Ammonia. Reaction R13308.

[Reaction sequence 30 (genes listed for only part of it)]
1) Tetrahydrofolate <=> 5,10-Methylenetetrahydrofolate. 5,10-Methylenetetrahydrofolate + Glycine + H2O <=> Tetrahydrofolate + L-Serine (R00945, EC 2.1.2.1). Catalysed by glycine hydroxymethyltransferase: WCX72_06780.
2) 5,10-Methylenetetrahydrofolate <=> 5,10-Methenyltetrahydrofolate. 5,10-Methylenetetrahydrofolate + NADP+ <=> 5,10-Methenyltetrahydrofolate + NADPH (R01220, EC 1.5.1.5). Catalysed by methylenetetrahydrofolate dehydrogenase (NADP+) / methenyltetrahydrofolate cyclohydrolase: folD (WCX72_06125).
3) 5,10-Methenyltetrahydrofolate <=> 10-Formyltetrahydrofolate. 5,10-Methenyltetrahydrofolate + H2O <=> 10-Formyltetrahydrofolate + H+ (R01655, EC 3.5.4.9). Catalysed by methylenetetrahydrofolate dehydrogenase (NADP+) / methenyltetrahydrofolate cyclohydrolase: folD.
4) 10-Formyltetrahydrofolate <=> Tetrahydrofolate. Reaction R00943.

[Reaction sequence 31 (genes listed for only part of it)]
1) L-Valine <=> 3-Methyl-2-oxobutanoic acid. Reaction R01214.
2) 3-Methyl-2-oxobutanoic acid <=> 2-Dehydropantoate. 5,10-Methylenetetrahydrofolate + 3-Methyl-2-oxobutanoic acid + H2O <=> Tetrahydrofolate + 2-Dehydropantoate (R01226, EC 2.1.2.11). Catalysed by 3-methyl-2-oxobutanoate hydroxymethyltransferase: panB (WCX72_10770).
3) 2-Dehydropantoate <=> (R)-Pantoate. Reaction R02472.
4) New starting compound: L-Aspartate <=> beta-Alanine. L-Aspartate <=> beta-Alanine + CO2 (R00489, EC 4.1.1.11). Catalysed by aspartate 1-decarboxylase: panD (WCX72_11920).
5) (R)-Pantoate + beta-Alanine <=> Pantothenate. ATP + (R)-Pantoate + beta-Alanine <=> AMP + Diphosphate + Pantothenate (R02473, EC 6.3.2.1). Catalysed by pantoate--beta-alanine ligase: panC (WCX72_02010).

[Reaction sequence 32 (genes listed for only part of it)]
1) D-Glucose 1-phosphate <=> UDP-glucose. Reaction R00289 (galU), as in step 3 of reaction sequence 14.
2) UDP-glucose <=> Amylose. Reaction R00292.
3) From the substrate of step 1: D-Glucose 1-phosphate <=> ADP-glucose. Reaction R00948.
4) ADP-glucose <=> Amylose. ADP-glucose + Amylose <=> ADP + Amylose (R02421, EC 2.4.1.21). Catalysed by starch synthase: glgA (WCX72_06715).
5) Amylose <=> Starch (R02110, EC 2.4.1.18). Catalysed by 1,4-alpha-glucan branching enzyme: glgB (WCX72_06710).

[Reaction sequence 33 (genes listed for only part of it)]
1) 3-Phospho-D-glycerate <=> 3-Phosphonooxypyruvate. 3-Phospho-D-glycerate + NAD+ <=> 3-Phosphonooxypyruvate + NADH + H+ (R01513, EC 1.1.1.95). Catalysed by D-3-phosphoglycerate dehydrogenase / 2-oxoglutarate reductase: serA (WCX72_04575).
2) 3-Phosphonooxypyruvate <=> O-Phospho-L-serine. Reaction R04173.
3) O-Phospho-L-serine <=> L-Serine. O-Phospho-L-serine + H2O <=> L-Serine + Orthophosphate (R00582, EC 3.1.3.3). Catalysed by phosphoserine phosphatase: serB (WCX72_03090).

[Reaction sequence 34]
1) Starch <=> D-Glucose 1-phosphate. Starch + Orthophosphate <=> Amylose + D-Glucose 1-phosphate (R02111, EC 2.4.1.1). Catalysed by glycogen phosphorylase: glgP (WCX72_06700); 4-alpha-glucanotransferase: malQ (WCX72_02460).
2) D-Glucose 1-phosphate <=> D-Glucose 6-phosphate (R08639, EC 5.4.2.2). Catalysed by phosphoglucomutase: pgm.

[Reaction sequence 35 (genes listed for only part of it)]
1) Sedoheptulose 7-phosphate <=> D-glycero-alpha-D-manno-Heptose 7-phosphate (R09769, EC 5.3.1.28). Catalysed by D-sedoheptulose 7-phosphate isomerase: gmhA, WCX72_11570.
2) D-glycero-alpha-D-manno-Heptose 7-phosphate <=> D-glycero-alpha-D-manno-Heptose 1,7-bisphosphate. Reaction R09770.
3) D-glycero-alpha-D-manno-Heptose 1,7-bisphosphate <=> D-glycero-alpha-D-manno-Heptose 1-phosphate. D-glycero-alpha-D-manno-Heptose 1,7-bisphosphate + H2O <=> D-glycero-alpha-D-manno-Heptose 1-phosphate + Orthophosphate (R09771, EC 3.1.3.83). Catalysed by D-glycero-D-manno-heptose 1,7-bisphosphate phosphatase: gmhB.
4) D-glycero-alpha-D-manno-Heptose 1-phosphate <=> GDP-D-glycero-alpha-D-manno-heptose. Reaction R09772.

[Further reactions]
- Acetyl-CoA <=> Malonyl-CoA. ATP + Acetyl-CoA + HCO3- <=> ADP + Orthophosphate + Malonyl-CoA (R00742, EC 6.4.1.2). Catalysed by acetyl-CoA carboxylase carboxyl transferase subunit beta: accD (WCX72_05430); acetyl-CoA carboxylase biotin carboxyl carrier protein: accB (WCX72_12435).
- 2-Oxoglutarate + Acetyl-CoA <=> (R)-2-Hydroxybutane-1,2,4-tricarboxylate. Acetyl-CoA + H2O + 2-Oxoglutarate <=> (R)-2-Hydroxybutane-1,2,4-tricarboxylate + CoA (R00271, EC 2.3.3.14). Catalysed by homocitrate synthase NifV: nifV (WCX72_07970).
- 2-Oxoglutarate <=> L-Glutamate. L-Glutamate + NADP+ + H2O <=> 2-Oxoglutarate + Ammonia + NADPH + H+ (R00248, EC 1.4.1.13). Catalysed by glutamate synthase (NADPH) large chain: gltB (WCX72_05420).
- D-Erythrose 4-phosphate + Glycerone phosphate <=> Sedoheptulose 1,7-bisphosphate. Sedoheptulose 1,7-bisphosphate <=> Glycerone phosphate + D-Erythrose 4-phosphate (R01829, EC 4.1.2.13). Catalysed by fructose-bisphosphate aldolase, class II: fbaA.
- 6-(Hydroxymethyl)-7,8-dihydropterin <=> 6-Hydroxymethyl-7,8-dihydropterin diphosphate. ATP + 6-(Hydroxymethyl)-7,8-dihydropterin <=> AMP + 6-Hydroxymethyl-7,8-dihydropterin diphosphate (R03503, EC 2.7.6.3). Catalysed by 2-amino-4-hydroxy-6-hydroxymethyldihydropteridine diphosphokinase: folK (WCX72_05000).
- 6-(Hydroxymethyl)-7,8-dihydropterin <=> Dihydropteroate. 6-(Hydroxymethyl)-7,8-dihydropterin + 4-Aminobenzoate <=> Dihydropteroate + H2O (R03066, EC 2.5.1.15). Catalysed by dihydropteroate synthase: folP (WCX72_08250).
- 6-Hydroxymethyl-7,8-dihydropterin diphosphate <=> Dihydropteroate. 6-Hydroxymethyl-7,8-dihydropterin diphosphate + 4-Aminobenzoate <=> Diphosphate + Dihydropteroate (R03067, EC 2.5.1.15). Catalysed by dihydropteroate synthase: folP.
- L-Methionine <=> S-Adenosyl-L-methionine. Orthophosphate + Diphosphate + S-Adenosyl-L-methionine <=> ATP + L-Methionine + H2O (R00177, EC 2.5.1.6). Catalysed by S-adenosylmethionine synthetase: metK (WCX72_03035).
- L-2-Aminoadipate <=> 2-Oxoadipate. L-2-Aminoadipate + 2-Oxoglutarate <=> 2-Oxoadipate + L-Glutamate (R01939, EC 2.6.1.39). Catalysed by 2-aminoadipate transaminase: WCX72_09170.
- beta-D-Glucose 6-phosphate <=> D-Glucono-1,5-lactone 6-phosphate. beta-D-Glucose 6-phosphate + NAD+ <=> D-Glucono-1,5-lactone 6-phosphate + NADH + H+ (R10907, EC 1.1.1.363). Catalysed by glucose-6-phosphate 1-dehydrogenase: zwf.
- Glycolate + Oxygen <=> Glyoxylate + Hydrogen peroxide (R00475, EC 1.1.3.15). Catalysed by glycolate dehydrogenase FAD-linked subunit: WCX72_02900.
- Glyoxylate + L-Glutamate <=> 2-Oxoglutarate + Glycine. Glycine + 2-Oxoglutarate <=> Glyoxylate + L-Glutamate (R00372, EC 2.6.1.-). Catalysed by 2-aminoadipate transaminase: WCX72_09170.
- Glyoxylate <=> Glycine. L-Alanine + Glyoxylate <=> Pyruvate + Glycine (R00369, EC 2.6.1.-). Catalysed by 2-aminoadipate transaminase: WCX72_09170.
- Malonyl-[acp] methyl ester <=> 3-Ketoglutaryl-[acp] methyl ester. Malonyl-[acp] methyl ester + Malonyl-[acyl-carrier protein] <=> 3-Ketoglutaryl-[acp] methyl ester + CO2 + Acyl-carrier protein (R10115, EC 2.3.1.179). Catalysed by 3-oxoacyl-[acyl-carrier-protein] synthase II: WCX72_02175, fabF.
- Enoylglutaryl-[acp] methyl ester <=> Glutaryl-[acp] methyl ester. Enoylglutaryl-[acp] methyl ester + NADPH + H+ <=> Glutaryl-[acp] methyl ester + NADP+ (R10118, EC 1.3.1.10). Catalysed by enoyl-[acyl-carrier protein] reductase I: fabI.
- Glutaryl-[acp] methyl ester <=> 3-Ketopimeloyl-[acp] methyl ester. Glutaryl-[acp] methyl ester + Malonyl-[acyl-carrier protein] <=> 3-Ketopimeloyl-[acp] methyl ester + CO2 + Acyl-carrier protein (R10119, EC 2.3.1.179). Catalysed by 3-oxoacyl-[acyl-carrier-protein] synthase II: WCX72_02175, fabF.
- Enoylpimeloyl-[acp] methyl ester <=> Pimeloyl-[acyl-carrier protein] methyl ester. Enoylpimeloyl-[acp] methyl ester + NADPH + H+ <=> Pimeloyl-[acyl-carrier protein] methyl ester + NADP+ (R10122, EC 1.3.1.10). Catalysed by enoyl-[acyl-carrier protein] reductase I: fabI.
- GTP <=> 2,5-Diamino-6-(5-phospho-D-ribosylamino)pyrimidin-4(3H)-one. GTP + 4 H2O <=> Formate + 2,5-Diamino-6-(5-phospho-D-ribosylamino)pyrimidin-4(3H)-one + 2 Orthophosphate (R00425, EC 3.5.4.25). Catalysed by GTP cyclohydrolase II: ribA (WCX72_02955).
- 2,5-Diamino-6-(5-phospho-D-ribosylamino)pyrimidin-4(3H)-one <=> 5-Amino-6-(5'-phosphoribosylamino)uracil. 2,5-Diamino-6-(5-phospho-D-ribosylamino)pyrimidin-4(3H)-one + H2O <=> 5-Amino-6-(5'-phosphoribosylamino)uracil + Ammonia (R03459, EC 3.5.4.26). Catalysed by diaminohydroxyphosphoribosylaminopyrimidine deaminase / 5-amino-6-(5-phosphoribosylamino)uracil reductase: ribD (WCX72_09485).
- 5-Amino-6-(5'-phosphoribosylamino)uracil <=> 5-Amino-6-(5'-phospho-D-ribitylamino)uracil. 5-Amino-6-(5'-phospho-D-ribitylamino)uracil + NADP+ <=> 5-Amino-6-(5'-phosphoribosylamino)uracil + NADPH + H+ (R03458, EC 1.1.1.193). Catalysed by diaminohydroxyphosphoribosylaminopyrimidine deaminase / 5-amino-6-(5-phosphoribosylamino)uracil reductase: ribD.
- 5-Amino-6-(1-D-ribitylamino)uracil + L-3,4-Dihydroxybutan-2-one 4-phosphate <=> 6,7-Dimethyl-8-(D-ribityl)lumazine. 5-Amino-6-(1-D-ribitylamino)uracil + L-3,4-Dihydroxybutan-2-one 4-phosphate <=> 6,7-Dimethyl-8-(D-ribityl)lumazine + 2 H2O + Orthophosphate (R04457, EC 2.5.1.78). Catalysed by 6,7-dimethyl-8-ribityllumazine synthase: ribE (WCX72_10690).
- 6,7-Dimethyl-8-(D-ribityl)lumazine <=> Riboflavin. 2 6,7-Dimethyl-8-(D-ribityl)lumazine <=> Riboflavin + 5-Amino-6-(1-D-ribitylamino)uracil (R00066, EC 2.5.1.9). Catalysed by riboflavin synthase: ribE (WCX72_00750).
- 1-Deoxy-D-xylulose 5-phosphate + Iminoglycine + Thiocarboxy-[sulfur-carrier protein] <=> 2-[(2R,5Z)-2-Carboxy-4-methylthiazol-5(2H)-ylidene]ethyl phosphate. 1-Deoxy-D-xylulose 5-phosphate + Iminoglycine + Thiocarboxy-[sulfur-carrier protein] <=> 2-[(2R,5Z)-2-Carboxy-4-methylthiazol-5(2H)-ylidene]ethyl phosphate + Sulfur-carrier protein + 2 H2O (R10247, EC 2.8.1.10). Catalysed by thiazole synthase: WCX72_00660.
- Aminoimidazole ribotide <=> 4-Amino-2-methyl-5-(phosphooxymethyl)pyrimidine. Aminoimidazole ribotide + S-Adenosyl-L-methionine <=> 4-Amino-2-methyl-5-(phosphooxymethyl)pyrimidine + 5'-Deoxyadenosine + L-Methionine + Formate + CO (R03472, EC 4.1.99.17). Catalysed by phosphomethylpyrimidine synthase: thiC (WCX72_10110).
- 4-Hydroxybenzoate + all-trans-Polyprenyl diphosphate <=> 4-Hydroxy-3-polyprenylbenzoate. all-trans-Polyprenyl diphosphate + 4-Hydroxybenzoate <=> 4-Hydroxy-3-polyprenylbenzoate + Diphosphate (R05000, EC 2.5.1.39). Catalysed by 4-hydroxybenzoate polyprenyltransferase: mqnP (WCX72_11350).
- Coproporphyrin III <=> Fe-coproporphyrin III. Fe-coproporphyrin III + 2 H+ <=> Coproporphyrin III + Fe2+ (R11329, EC 4.99.1.9). Catalysed by protoporphyrin/coproporphyrin ferrochelatase: hemH.
- (Z)-But-2-ene-1,2,3-tricarboxylate <=> (2S,3R)-3-Hydroxybutane-1,2,3-tricarboxylate. (2S,3R)-3-Hydroxybutane-1,2,3-tricarboxylate <=> (Z)-But-2-ene-1,2,3-tricarboxylate + H2O (R04425, EC 4.2.1.99). Catalysed by aconitate hydratase 2 / 2-methylisocitrate dehydratase: acnB.
- Oxaloacetate <=> Phosphoenolpyruvate. ATP + Oxaloacetate <=> ADP + Phosphoenolpyruvate + CO2 (R00341, EC 4.1.1.49). Catalysed by phosphoenolpyruvate carboxykinase (ATP): pckA (WCX72_02835).
- D-Glyceraldehyde 3-phosphate + Pyruvate <=> 1-Deoxy-D-xylulose 5-phosphate. Pyruvate + D-Glyceraldehyde 3-phosphate <=> 1-Deoxy-D-xylulose 5-phosphate + CO2 (R05636, EC 2.2.1.7). Catalysed by 1-deoxy-D-xylulose-5-phosphate synthase: dxs (WCX72_11010).
- 1-Deoxy-D-xylulose 5-phosphate <=> 2-C-Methyl-D-erythritol 4-phosphate. 2-C-Methyl-D-erythritol 4-phosphate + NADP+ <=> 1-Deoxy-D-xylulose 5-phosphate + NADPH + H+ (R05688, EC 1.1.1.267). Catalysed by 1-deoxy-D-xylulose-5-phosphate reductoisomerase: dxr (WCX72_00820).
- 2-C-Methyl-D-erythritol 2,4-cyclodiphosphate <=> 1-Hydroxy-2-methyl-2-butenyl 4-diphosphate. 2-C-Methyl-D-erythritol 2,4-cyclodiphosphate + 2 Reduced ferredoxin <=> 1-Hydroxy-2-methyl-2-butenyl 4-diphosphate + H2O + 2 Oxidized ferredoxin (R08689, EC 1.17.7.1). Catalysed by (E)-4-hydroxy-3-methylbut-2-enyl-diphosphate synthase: ispG (WCX72_02880).
- 2-C-Methyl-D-erythritol 2,4-cyclodiphosphate <=> 1-Hydroxy-2-methyl-2-butenyl 4-diphosphate. 1-Hydroxy-2-methyl-2-butenyl 4-diphosphate + H2O + Oxidized flavodoxin <=> 2-C-Methyl-D-erythritol 2,4-cyclodiphosphate + Reduced flavodoxin (R10859, EC 1.17.7.3). Catalysed by (E)-4-hydroxy-3-methylbut-2-enyl-diphosphate synthase: ispG.
- Oxaloacetate <=> L-Aspartate. L-Aspartate + 2-Oxoglutarate <=> Oxaloacetate + L-Glutamate (R00355, EC 2.6.1.1). Catalysed by aspartate aminotransferase: WCX72_04940.
- N-Acetyl-L-glutamate <=> N-Acetyl-L-glutamate 5-phosphate. ATP + N-Acetyl-L-glutamate <=> ADP + N-Acetyl-L-glutamate 5-phosphate (R02649, EC 2.7.2.8). Catalysed by acetylglutamate kinase: argB (WCX72_07095).
- N-Acetyl-L-glutamate 5-phosphate <=> N-Acetyl-L-glutamate 5-semialdehyde. N-Acetyl-L-glutamate 5-semialdehyde + Orthophosphate + NADP+ <=> N-Acetyl-L-glutamate 5-phosphate + NADPH + H+ (R03443, EC 1.2.1.38). Catalysed by N-acetyl-gamma-glutamyl-phosphate reductase: argC (WCX72_10855).
- Anthraniloyl-CoA <=> 2-Methylquinolin-4-ol. Anthraniloyl-CoA + 2 Malonyl-CoA <=> 2-Methylquinolin-4-ol + 3 CO2 + 3 CoA (R12049, EC 2.3.1.-). Catalysed by acyl carrier protein: acpP (WCX72_02170).
- Indoleglycerol phosphate <=> Indole. Indoleglycerol phosphate <=> Indole + D-Glyceraldehyde 3-phosphate (R02340, EC 4.2.1.20). Catalysed by tryptophan synthase alpha chain: trpA (WCX72_10765).
- Pantetheine 4'-phosphate <=> Dephospho-CoA. ATP + Pantetheine 4'-phosphate <=> Diphosphate + Dephospho-CoA (R03035, EC 2.7.7.3). Catalysed by pantetheine-phosphate adenylyltransferase: coaD (WCX72_04970).
- Nitrogen <=> Ammonia. 16 ATP + Nitrogen + 8 Reduced ferredoxin + 8 H+ + 16 H2O <=> 16 Orthophosphate + 16 ADP + 8 Oxidized ferredoxin + 2 Ammonia + Hydrogen (R05185, EC 1.18.6.1). Catalysed by nitrogenase molybdenum-iron protein alpha chain: nifD (WCX72_07930); nitrogenase iron protein NifH: nifH (WCX72_07940).
- 7-Carboxy-7-carbaguanine <=> 7-Cyano-7-carbaguanine. 2 ATP + Ammonia + 7-Carboxy-7-carbaguanine <=> 2 AMP + 2 Diphosphate + 7-Cyano-7-carbaguanine (R09978, EC 6.3.4.20). Catalysed by 7-cyano-7-deazaguanine synthase: queC (WCX72_06355).
- 7-Cyano-7-carbaguanine <=> 7-Aminomethyl-7-carbaguanine. 7-Aminomethyl-7-carbaguanine + 2 NADP+ <=> 7-Cyano-7-carbaguanine + 2 NADPH + 2 H+ (R07605, EC 1.7.1.13). Catalysed by 7-cyano-7-deazaguanine reductase: queF (WCX72_00025).
- Acetyl phosphate <=> Acetyl-CoA. Acetyl-CoA + Orthophosphate <=> CoA + Acetyl phosphate (R00230, EC 2.3.1.8). Catalysed by phosphate acetyltransferase: pta (WCX72_00670).
- Acetate <=> Acetyl-CoA. ATP + Acetate + CoA <=> AMP + Diphosphate + Acetyl-CoA (R00235, EC 6.2.1.1). Catalysed by acetyl-CoA synthetase: acs (WCX72_09290).
- O-Phospho-4-hydroxy-L-threonine <=> 2-Amino-3-oxo-4-phosphonooxybutyrate. O-Phospho-4-hydroxy-L-threonine + NAD+ <=> 2-Amino-3-oxo-4-phosphonooxybutyrate + NADH + H+ (R05681, EC 1.1.1.262). Catalysed by 4-hydroxythreonine-4-phosphate dehydrogenase: pdxA (WCX72_05850).
- 2-Amino-3-oxo-4-phosphonooxybutyrate <=> 3-Amino-2-oxopropyl phosphate. 2-Amino-3-oxo-4-phosphonooxybutyrate <=> 3-Amino-2-oxopropyl phosphate + CO2 (R07406, EC 1.1.1.262). Catalysed by 4-hydroxythreonine-4-phosphate dehydrogenase: pdxA.
- IMP <=> Inosine. IMP + H2O <=> Inosine + Orthophosphate (R01126, EC 3.1.3.5). Catalysed by 5'/3'-nucleotidase: surE (WCX72_10885).

This pathway is Metabolic pathways - Thiomicrolovo immobilis.
KEGG pathway timm01100
